CL_bin_20_pep (JianfengLiu1/Biohydrogen_GEMs_iMeta): Methionine Metabolism
Organism: an organism or community that the file does not name
9 reactions and 7 genes.
The model file names no subsystems; reactions are grouped by the subsystem or pathway that their identifiers have in BiGG, VMH, KEGG or MetaCyc, so a group may be only a fragment of its pathway.

- S-Adenosyl-L-homocysteine + H2O => Adenine + S-Ribosyl-L-homocysteine in the cytosol. S-adenosylhomocysteine nucleosidase (EC 3.2.2.9), no gene assigned.
- S-Ribosyl-L-homocysteine => 4,5-dihydroxy-2,3-pentanedione + L-Homocysteine in the cytosol. S-ribosylhomocysteine cleavage enzyme (EC 4.4.1.21), no gene assigned.
- 4,5-dihydroxy-2,3-pentanedione => (2R,4S)-2-methyl-2,4-dihydroxydihydrofuran-3-one in the cytosol. 4,5-dihydroxy-2,3-pentanedione cyclization (spontaneous), spontaneous (no gene).
- H2O + (2R,4S)-2-methyl-2,4-dihydroxydihydrofuran-3-one => (2R,4S)-2-methyl-2,3,3,4-tetrahydroxytetrahydrofuran in the cytosol. (2R,4S)-2-methyl-2,3,3,4-tetrahydroxytetrahydrofuran synthesis (spontaneous), spontaneous (no gene).
- 5-Methyltetrahydrofolate + L-Homocysteine => H+ + L-Methionine + 5,6,7,8-Tetrahydrofolate in the cytosol. Methionine synthase (EC 2.1.1.13), encoded by CL_bin_20_GM000622 or CL_bin_20_GM000623.
- ATP + H2O + L-Methionine => S-Adenosyl-L-methionine + Phosphate + Diphosphate in the cytosol. Methionine adenosyltransferase (EC 2.5.1.6), encoded by CL_bin_20_GM000651 or CL_bin_20_GM000999.
- H2O + L-Methionine => 2-Oxobutanoate + Methanethiol + Ammonium in the cytosol. Methionine g lyase (EC 4.4.1.11), encoded by CL_bin_20_GM000981.
- Acetyl-CoA + L-Homoserine => O Acetyl L homoserine + Coenzyme A in the cytosol. Homoserine O trans acetylase (EC 2.3.1.31), encoded by CL_bin_20_GM000788.
- O Acetyl L homoserine + Hydrogen sulfide => Acetate + H+ + L-Homocysteine in the cytosol. O acetylhomoserine  thiol  lyase (EC 2.5.1.49), encoded by CL_bin_20_GM000787.

Genes: CL_bin_20_GM000787, CL_bin_20_GM000788, CL_bin_20_GM000651, CL_bin_20_GM000999, CL_bin_20_GM000981, CL_bin_20_GM000622, CL_bin_20_GM000623